L-tyrosine degradation I in Ectocarpus
Subsystem of phaeogem Ectocarpus sp6 SP, a genome-scale metabolic model of Ectocarpus. It holds 3 reactions and 12 genes.

1. L-Tyrosine:2-oxoglutarate aminotransferase (TYROSINE-AMINOTRANSFERASE-RXN)
   L-tyrosine + 2-oxoglutarate <=> 3-(4-hydroxyphenyl)pyruvate + L-glutamate  (cytosol)
   Genes: (Ecto_sp6_S_contig5_13217_1) or (Ecto_sp6_S_contig57_14301_1) or (Ecto_sp6_S_contig12_2023_1) or (Ecto_sp6_S_contig94_18549_1) or (Ecto_sp6_S_contig38_10906_1) or (Ecto_sp6_S_contig16_4473_1)

2. 4-Hydroxyphenylpyruvate:oxygen oxidoreductase (4-HYDROXYPHENYLPYRUVATE-DIOXYGENASE-RXN)
   3-(4-hydroxyphenyl)pyruvate + dioxygen => CO2 + homogentisate  (cytosol)
   Genes: (Ecto_sp6_S_contig105_984_1 and Ecto_sp6_S_contig106_1027_1) or (Ecto_sp6_S_contig57_14288_1) or (Ecto_sp6_S_contig106_1027_1) or (Ecto_sp6_S_contig105_984_1) or (Ecto_sp6_S_contig297_8743_1 and Ecto_sp6_S_contig6_14617_1)

3. Homogentisate:oxygen 1,2-oxidoreductase (decyclizing) (HOMOGENTISATE-12-DIOXYGENASE-RXN)
   dioxygen + homogentisate => H+ + 4-maleyl-acetoacetate  (cytosol)
   Genes: Ecto_sp6_S_contig1_357_1

Genes: Ecto_sp6_S_contig105_984_1, Ecto_sp6_S_contig106_1027_1, Ecto_sp6_S_contig57_14288_1, Ecto_sp6_S_contig297_8743_1, Ecto_sp6_S_contig6_14617_1, Ecto_sp6_S_contig1_357_1, Ecto_sp6_S_contig5_13217_1, Ecto_sp6_S_contig57_14301_1, Ecto_sp6_S_contig12_2023_1, Ecto_sp6_S_contig94_18549_1, Ecto_sp6_S_contig38_10906_1, Ecto_sp6_S_contig16_4473_1